Lactobacillus salivarius strain JCM 1230 (Tjmoutinho/Lactobacillus): Fatty acid elongation
Organism: Ligilactobacillus salivarius
7 reactions and 1 gene.
The model file names no subsystems; reactions are grouped by the subsystem or pathway that their identifiers have in BiGG, VMH, KEGG or MetaCyc, so a group may be only a fragment of its pathway.

1. (S)-3-Hydroxyhexadecanoyl-CoA:NAD+ oxidoreductase (rxn03239_c), EC 1.1.1.211, 1.1.1.35
   NAD + (S)-3-Hydroxyhexadecanoyl-CoA <=> NADH + H+ + 3-Oxopalmitoyl-CoA  (cytosol)
   Genes: 1624__SBML_DOT1SBML_DOT__peg_._1454 or 1624__SBML_DOT1SBML_DOT__peg_._1454

2. (S)-3-Hydroxytetradecanoyl-CoA:NAD+ oxidoreductase (rxn06777_c), EC 1.1.1.211, 1.1.1.35
   NAD + (S)-3-Hydroxytetradecanoyl-CoA <=> NADH + H+ + 3-Oxotetradecanoyl-CoA  (cytosol)
   Genes: 1624__SBML_DOT1SBML_DOT__peg_._1454 or 1624__SBML_DOT1SBML_DOT__peg_._1454

3. (S)-Hydroxydecanoyl-CoA:NAD+ oxidoreductase (rxn03244_c), EC 1.1.1.211, 1.1.1.35
   NAD + (S)-Hydroxydecanoyl-CoA <=> NADH + H+ + 3-Oxodecanoyl-CoA  (cytosol)
   Genes: 1624__SBML_DOT1SBML_DOT__peg_._1454 or 1624__SBML_DOT1SBML_DOT__peg_._1454

4. (3S)-3-Hydroxyacyl-CoA:NAD+ oxidoreductase (rxn06037_c), EC 1.1.1.-, 1.1.1.211, 1.1.1.35
   NAD + (S)-3-Hydroxyacyl-CoA <=> NADH + H+ + 3-Oxoacyl-CoA  (cytosol)
   Genes: 1624__SBML_DOT1SBML_DOT__peg_._1454

5. (S)-Hydroxyhexanoyl-CoA:NAD+ oxidoreductase (rxn03249_c), EC 1.1.1.211, 1.1.1.35
   NAD + (S)-Hydroxyhexanoyl-CoA <=> NADH + H+ + 3-Oxohexanoyl-CoA  (cytosol)
   Genes: 1624__SBML_DOT1SBML_DOT__peg_._1454 or 1624__SBML_DOT1SBML_DOT__peg_._1454

6. (S)-3-Hydroxydodecanoyl-CoA:NAD+ oxidoreductase (rxn03242_c), EC 1.1.1.211, 1.1.1.35
   NAD + (S)-3-Hydroxydodecanoyl-CoA <=> NADH + H+ + 3-Oxododecanoyl-CoA  (cytosol)
   Genes: 1624__SBML_DOT1SBML_DOT__peg_._1454 or 1624__SBML_DOT1SBML_DOT__peg_._1454

7. (S)-Hydroxyoctanoyl-CoA:NAD+ oxidoreductase (rxn03246_c), EC 1.1.1.211, 1.1.1.35
   NAD + (S)-Hydroxyoctanoyl-CoA <=> NADH + H+ + 3-Oxooctanoyl-CoA  (cytosol)
   Genes: 1624__SBML_DOT1SBML_DOT__peg_._1454 or 1624__SBML_DOT1SBML_DOT__peg_._1454